One subsystem of SRR9275420.asm1 (Gibbons-Lab/2021_microbiome_course_data), a genome-scale metabolic model of an organism or community that the file does not name: 15 reactions and 18 genes.
The model file names no subsystems; reactions are grouped by the subsystem or pathway that their identifiers have in BiGG, VMH, KEGG or MetaCyc, so a group may be only a fragment of its pathway.

1. Aspartate kinase, EC 2.7.2.4
   L-Aspartate + ATP ⇌ 4-Phospho-L-aspartate + ADP  (cytosol)
   Genes: k141_26_41 or k141_3_34

2. Aspartate-semialdehyde dehydrogenase, EC 1.2.1.11
   L-Aspartate 4-semialdehyde + Nicotinamide adenine dinucleotide phosphate + Phosphate ⇌ 4-Phospho-L-aspartate + H+ + Nicotinamide adenine dinucleotide phosphate - reduced  (cytosol)
   Genes: k141_26_43

3. L-allo-threonine dehydrogenase, EC 1.1.1.381
   L-Allo-threonine + Nicotinamide adenine dinucleotide phosphate ⇌ L-2-Amino-3-oxobutanoate + H+ + Nicotinamide adenine dinucleotide phosphate - reduced  (cytosol)

4. Homoserine dehydrogenase (NADPH), EC 1.1.1.3
   L-Homoserine + Nicotinamide adenine dinucleotide phosphate ⇌ L-Aspartate 4-semialdehyde + H+ + Nicotinamide adenine dinucleotide phosphate - reduced  (cytosol)
   Genes: k141_18_35 or k141_26_41

5. Dihydrodipicolinate synthase
   L-Aspartate 4-semialdehyde + Pyruvate → 2,3-Dihydrodipicolinate + 2 H2O + H+  (cytosol)
   Genes: k141_3_8

6. Dihydrodipicolinate reductase (NADPH), EC 1.3.1.26
   2,3-Dihydrodipicolinate + H+ + Nicotinamide adenine dinucleotide phosphate - reduced → Nicotinamide adenine dinucleotide phosphate + 2,3,4,5-Tetrahydrodipicolinate  (cytosol)
   Genes: k141_3_14

7. Tetrahydrodipicolinate succinylase, EC 2.3.1.117
   H2O + Succinyl-CoA + 2,3,4,5-Tetrahydrodipicolinate → Coenzyme A + N-Succinyl-2-L-amino-6-oxoheptanedioate  (cytosol)
   Genes: k141_16_227

8. Succinyldiaminopimelate transaminase, EC 2.6.1.17
   2-Oxoglutarate + N-Succinyl-LL-2,6-diaminoheptanedioate ⇌ L-Glutamate + N-Succinyl-2-L-amino-6-oxoheptanedioate  (cytosol)
   Genes: k141_13_52 or k141_16_395 or k141_21_227 or k141_25_91

9. Homoserine kinase, EC 2.7.1.39
   ATP + L-Homoserine → ADP + H+ + O-Phospho-L-homoserine  (cytosol)
   Genes: k141_18_34

10. Threonine synthase, EC 4.2.3.1
   H2O + O-Phospho-L-homoserine → Phosphate + L-Threonine  (cytosol)
   Genes: k141_13_81

11. Threonine aldolase, EC 4.1.2.48, 4.1.2.5
   L-Threonine → Acetaldehyde + Glycine  (cytosol)
   Genes: k141_13_82 or k141_16_149

12. Succinyl-diaminopimelate desuccinylase, EC 3.5.1.18
   H2O + N-Succinyl-LL-2,6-diaminoheptanedioate → LL-2,6-Diaminoheptanedioate + Succinate  (cytosol)
   Genes: k141_25_85

13. Diaminopimelate epimerase, EC 5.1.1.7
   LL-2,6-Diaminoheptanedioate ⇌ Meso-2,6-Diaminoheptanedioate  (cytosol)
   Genes: k141_21_282

14. Diaminopimelate decarboxylase, EC 4.1.1.20
   Meso-2,6-Diaminoheptanedioate + H+ → CO2 + L-Lysine  (cytosol)
   Genes: k141_18_36

15. L-allo-Threonine Aldolase
   L-Allo-threonine → Acetaldehyde + Glycine  (cytosol)
   Genes: k141_13_82

Subsystem: Threonine and Lysine Metabolism